One subsystem of Lactobacillus senmaizukei DSM 21775 = NBRC 103853 (Tjmoutinho/Lactobacillus), a genome-scale metabolic model of Levilactobacillus senmaizukei DSM 21775 = NBRC 103853: 10 reactions and 11 genes.
The model file names no subsystems; reactions are grouped by the subsystem or pathway that their identifiers have in BiGG, VMH, KEGG or MetaCyc, so a group may be only a fragment of its pathway.

reaction | equation | compartment | EC | gene rule | PMID
ATP:(R)-glycerate 3-phosphotransferase | ATP + Glycerate <-> ADP + H+ + 3-Phosphoglycerate | cytosol | 2.7.1.31 | 1423803_._4_._peg_._1658 | -
D-Glycerate:NADP+ 2-oxidoreductase | NADP + Glycerate <-> NADPH + H+ + Hydroxypyruvate | cytosol | 1.1.1.79, 1.1.1.81 | 1423803_._4_._peg_._1014 or 1423803_._4_._peg_._1014 | -
D-Glycerate:NAD+ 2-oxidoreductase | NAD + Glycerate <-> NADH + H+ + Hydroxypyruvate | cytosol | 1.1.1.26, 1.1.1.29, 1.1.1.81 | 1423803_._4_._peg_._1014 or 1423803_._4_._peg_._1014 or 1423803_._4_._peg_._1014 | -
ATP:L-homoserine O-phosphotransferase | ATP + L-Homoserine <-> ADP + H+ + O-Phospho-L-homoserine | cytosol | 2.7.1.39 | 1423803_._4_._peg_._1673 | -
rxn12191 | NADP + Choline <-> NADPH + H+ + Betaine aldehyde | cytosol | 1.1.1.-, 1.1.1.1 | 1423803_._4_._peg_._1279 or 1423803_._4_._peg_._1968 or 1423803_._4_._peg_._2144 or 1423803_._4_._peg_._797 or 1423803_._4_._peg_._813 or 1423803_._4_._peg_._966 | -
choline dehydrogenase | NAD + Choline <-> NADH + H+ + Betaine aldehyde | cytosol | 1.1.1.1 | 1423803_._4_._peg_._1279 or 1423803_._4_._peg_._1968 or 1423803_._4_._peg_._2144 or 1423803_._4_._peg_._797 or 1423803_._4_._peg_._813 or 1423803_._4_._peg_._966 | -
S-Adenosyl-L-methionine:glycine N-methyltransferase | S-Adenosyl-homocysteine + H+ + Sarcosine -> S-Adenosyl-L-methionine + Glycine | cytosol | 2.1.1.156, 2.1.1.162, 2.1.1.20 | - | -
5,10-Methylenetetrahydrofolate:glycine hydroxymethyltransferase | H2O + Glycine + 5-10-Methylenetetrahydrofolate <-> L-Serine + Tetrahydrofolate | cytosol | 2.1.2.1 | 1423803_._4_._peg_._1337 | -
L-Arginine:glycine amidinotransferase | Glycine + L-Arginine <-> Ornithine + Glycocyamine | cytosol | 2.1.4.1 | 1423803_._4_._peg_._1388 | -
Trimethylaminoacetate:L-homosysteine S-methyltransferase | Homocysteine + BET -> L-Methionine + Dimethylglycine | cytosol | 2.1.1.5 | - | -

Genes: 1423803_._4_._peg_._1658, 1423803_._4_._peg_._1337, 1423803_._4_._peg_._1014, 1423803_._4_._peg_._1673, 1423803_._4_._peg_._1388, 1423803_._4_._peg_._1279, 1423803_._4_._peg_._1968, 1423803_._4_._peg_._2144, 1423803_._4_._peg_._797, 1423803_._4_._peg_._813, 1423803_._4_._peg_._966

Subsystem: Glycine, serine and threonine metabolism